cochliobolus_maize_leaf_community (niazchebuet/mazie_CH): Reactions with no subsystem (part 62 of 95)
Organism: an organism or community that the file does not name
2349 reactions and 3344 genes.

1577. MR00799[d]
   Malonyl-[Acyl-Carrier Protein] + Cis-Delta11-Melissoyl-Acps ⇌ Cis-Delta13-3-Oxo-Lacceroyl-Acps + CO2 + Holo-Acp-Synthases  (d)
   Genes: GRMZM2G003190 or GRMZM2G012863 or GRMZM2G003190 or GRMZM2G168956 or GRMZM2G003190 or fae2 or GRMZM2G003190 or GRMZM2G111677 or GRMZM2G003190 or GRMZM5G854500 or GRMZM2G003190 or GRMZM2G151476 or GRMZM2G003190 or GRMZM2G152105 or GRMZM2G003190 or GRMZM2G104626 or GRMZM2G003190 or AC233893.1_FGP003 or GRMZM2G003190 or GRMZM2G036411 or GRMZM2G003190 or GRMZM2G060481 or GRMZM2G003190 or GRMZM2G393897 or GRMZM2G003190 or GRMZM2G108894 or GRMZM2G003190 or GRMZM2G072205 or GRMZM2G003190 or GRMZM2G135498 or GRMZM2G003190 or GRMZM2G168304 or GRMZM2G003190 or GRMZM2G160417 or GRMZM2G003190 or GRMZM2G156620 or GRMZM2G003190 or GRMZM2G477683 or GRMZM2G003190 or GRMZM2G007757 or GRMZM2G003190 or GRMZM2G569948 or GRMZM2G003190 or GRMZM5G894016 or GRMZM2G003190 or GRMZM2G003501 or GRMZM2G003190 or GRMZM2G062718 or GRMZM2G003190 or GRMZM2G409312 or GRMZM2G003190 or GRMZM2G022563 or GRMZM2G003190 or GRMZM2G124335 or GRMZM2G003190 or GRMZM2G445602 or GRMZM2G003190 or GRMZM2G164974 or GRMZM2G003190 or GRMZM2G149636 or GRMZM2G003190 or GRMZM2G003138 or GRMZM2G003190 or GRMZM2G063024 or GRMZM2G003190 or GRMZM2G380650 or GRMZM2G003190 or GRMZM2G167438 or GRMZM2G012863 or GRMZM2G168956 or GRMZM2G012863 or fae2 or GRMZM2G012863 or GRMZM2G111677 or GRMZM2G012863 or GRMZM5G854500 or GRMZM2G012863 or GRMZM2G151476 or GRMZM2G012863 or GRMZM2G152105 or GRMZM2G012863 or GRMZM2G104626 or GRMZM2G012863 or AC233893.1_FGP003 or GRMZM2G012863 or GRMZM2G036411 or GRMZM2G012863 or GRMZM2G060481 or GRMZM2G012863 or GRMZM2G393897 or GRMZM2G012863 or GRMZM2G108894 or GRMZM2G012863 or GRMZM2G072205 or GRMZM2G012863 or GRMZM2G135498 or GRMZM2G012863 or GRMZM2G168304 or GRMZM2G012863 or GRMZM2G160417 or GRMZM2G012863 or GRMZM2G156620 or GRMZM2G012863 or GRMZM2G477683 or GRMZM2G012863 or GRMZM2G007757 or GRMZM2G012863 or GRMZM2G569948 or GRMZM2G012863 or GRMZM5G894016 or GRMZM2G012863 or GRMZM2G003501 or GRMZM2G012863 or GRMZM2G062718 or GRMZM2G012863 or GRMZM2G409312 or GRMZM2G012863 or GRMZM2G022563 or GRMZM2G012863 or GRMZM2G124335 or GRMZM2G012863 or GRMZM2G445602 or GRMZM2G012863 or GRMZM2G164974 or GRMZM2G012863 or GRMZM2G149636 or GRMZM2G012863 or GRMZM2G003138 or GRMZM2G012863 or GRMZM2G063024 or GRMZM2G012863 or GRMZM2G380650 or GRMZM2G012863 or GRMZM2G167438 or GRMZM2G168956 or fae2 or GRMZM2G168956 or GRMZM2G111677 or GRMZM2G168956 or GRMZM5G854500 or GRMZM2G168956 or GRMZM2G151476 or GRMZM2G168956 or GRMZM2G152105 or GRMZM2G168956 or GRMZM2G104626 or GRMZM2G168956 or AC233893.1_FGP003 or GRMZM2G168956 or GRMZM2G036411 or GRMZM2G168956 or GRMZM2G060481 or GRMZM2G168956 or GRMZM2G393897 or GRMZM2G168956 or GRMZM2G108894 or GRMZM2G168956 or GRMZM2G072205 or GRMZM2G168956 or GRMZM2G135498 or GRMZM2G168956 or GRMZM2G168304 or GRMZM2G168956 or GRMZM2G160417 or GRMZM2G168956 or GRMZM2G156620 or GRMZM2G168956 or GRMZM2G477683 or GRMZM2G168956 or GRMZM2G007757 or GRMZM2G168956 or GRMZM2G569948 or GRMZM2G168956 or GRMZM5G894016 or GRMZM2G168956 or GRMZM2G003501 or GRMZM2G168956 or GRMZM2G062718 or GRMZM2G168956 or GRMZM2G409312 or GRMZM2G168956 or GRMZM2G022563 or GRMZM2G168956 or GRMZM2G124335 or GRMZM2G168956 or GRMZM2G445602 or GRMZM2G168956 or GRMZM2G164974 or GRMZM2G168956 or GRMZM2G149636 or GRMZM2G168956 or GRMZM2G003138 or GRMZM2G168956 or GRMZM2G063024 or GRMZM2G168956 or GRMZM2G380650 or GRMZM2G168956 or GRMZM2G167438 or fae2 or GRMZM2G111677 or fae2 or GRMZM5G854500 or fae2 or GRMZM2G151476 or fae2 or GRMZM2G152105 or fae2 or GRMZM2G104626 or fae2 or AC233893.1_FGP003 or fae2 or GRMZM2G036411 or fae2 or GRMZM2G060481 or fae2 or GRMZM2G393897 or fae2 or GRMZM2G108894 or fae2 or GRMZM2G072205 or fae2 or GRMZM2G135498 or fae2 or GRMZM2G168304 or fae2 or GRMZM2G160417 or fae2 or GRMZM2G156620 or fae2 or GRMZM2G477683 or fae2 or GRMZM2G007757 or fae2 or GRMZM2G569948 or fae2 or GRMZM5G894016 or fae2 or GRMZM2G003501 or fae2 or GRMZM2G062718 or fae2 or GRMZM2G409312 or fae2 or GRMZM2G022563 or fae2 or GRMZM2G124335 or fae2 or GRMZM2G445602 or fae2 or GRMZM2G164974 or fae2 or GRMZM2G149636 or fae2 or GRMZM2G003138 or fae2 or GRMZM2G063024 or fae2 or GRMZM2G380650 or fae2 or GRMZM2G167438 or GRMZM2G111677 or GRMZM5G854500 or GRMZM2G111677 or GRMZM2G151476 or GRMZM2G111677 or GRMZM2G152105 or GRMZM2G111677 or GRMZM2G104626 or GRMZM2G111677 or AC233893.1_FGP003 or GRMZM2G111677 or GRMZM2G036411 or GRMZM2G111677 or GRMZM2G060481 or GRMZM2G111677 or GRMZM2G393897 or GRMZM2G111677 or GRMZM2G108894 or GRMZM2G111677 or GRMZM2G072205 or GRMZM2G111677 or GRMZM2G135498 or GRMZM2G111677 or GRMZM2G168304 or GRMZM2G111677 or GRMZM2G160417 or GRMZM2G111677 or GRMZM2G156620 or GRMZM2G111677 or GRMZM2G477683 or GRMZM2G111677 or GRMZM2G007757 or GRMZM2G111677 or GRMZM2G569948 or GRMZM2G111677 or GRMZM5G894016 or GRMZM2G111677 or GRMZM2G003501 or GRMZM2G111677 or GRMZM2G062718 or GRMZM2G111677 or GRMZM2G409312 or GRMZM2G111677 or GRMZM2G022563 or GRMZM2G111677 or GRMZM2G124335 or GRMZM2G111677 or GRMZM2G445602 or GRMZM2G111677 or GRMZM2G164974 or GRMZM2G111677 or GRMZM2G149636 or GRMZM2G111677 or GRMZM2G003138 or GRMZM2G111677 or GRMZM2G063024 or GRMZM2G111677 or GRMZM2G380650 or GRMZM2G111677 or GRMZM2G167438 or GRMZM5G854500 or GRMZM2G151476 or GRMZM5G854500 or GRMZM2G152105 or GRMZM5G854500 or GRMZM2G104626 or GRMZM5G854500 or AC233893.1_FGP003 or GRMZM5G854500 or GRMZM2G036411 or GRMZM5G854500 or GRMZM2G060481 or GRMZM5G854500 or GRMZM2G393897 or GRMZM5G854500 or GRMZM2G108894 or GRMZM5G854500 or GRMZM2G072205 or GRMZM5G854500 or GRMZM2G135498 or GRMZM5G854500 or GRMZM2G168304 or GRMZM5G854500 or GRMZM2G160417 or GRMZM5G854500 or GRMZM2G156620 or GRMZM5G854500 or GRMZM2G477683 or GRMZM5G854500 or GRMZM2G007757 or GRMZM5G854500 or GRMZM2G569948 or GRMZM5G854500 or GRMZM5G894016 or GRMZM5G854500 or GRMZM2G003501 or GRMZM5G854500 or GRMZM2G062718 or GRMZM5G854500 or GRMZM2G409312 or GRMZM5G854500 or GRMZM2G022563 or GRMZM5G854500 or GRMZM2G124335 or GRMZM5G854500 or GRMZM2G445602 or GRMZM5G854500 or GRMZM2G164974 or GRMZM5G854500 or GRMZM2G149636 or GRMZM5G854500 or GRMZM2G003138 or GRMZM5G854500 or GRMZM2G063024 or GRMZM5G854500 or GRMZM2G380650 or GRMZM5G854500 or GRMZM2G167438 or GRMZM2G151476 or GRMZM2G152105 or GRMZM2G151476 or GRMZM2G104626 or GRMZM2G151476 or AC233893.1_FGP003 or GRMZM2G151476 or GRMZM2G036411 or GRMZM2G151476 or GRMZM2G060481 or GRMZM2G151476 or GRMZM2G393897 or GRMZM2G151476 or GRMZM2G108894 or GRMZM2G151476 or GRMZM2G072205 or GRMZM2G151476 or GRMZM2G135498 or GRMZM2G151476 or GRMZM2G168304 or GRMZM2G151476 or GRMZM2G160417 or GRMZM2G151476 or GRMZM2G156620 or GRMZM2G151476 or GRMZM2G477683 or GRMZM2G151476 or GRMZM2G007757 or GRMZM2G151476 or GRMZM2G569948 or GRMZM2G151476 or GRMZM5G894016 or GRMZM2G151476 or GRMZM2G003501 or GRMZM2G151476 or GRMZM2G062718 or GRMZM2G151476 or GRMZM2G409312 or GRMZM2G151476 or GRMZM2G022563 or GRMZM2G151476 or GRMZM2G124335 or GRMZM2G151476 or GRMZM2G445602 or GRMZM2G151476 or GRMZM2G164974 or GRMZM2G151476 or GRMZM2G149636 or GRMZM2G151476 or GRMZM2G003138 or GRMZM2G151476 or GRMZM2G063024 or GRMZM2G151476 or GRMZM2G380650 or GRMZM2G151476 or GRMZM2G167438 or GRMZM2G152105 or GRMZM2G104626 or GRMZM2G152105 or AC233893.1_FGP003 or GRMZM2G152105 or GRMZM2G036411 or GRMZM2G152105 or GRMZM2G060481 or GRMZM2G152105 or GRMZM2G393897 or GRMZM2G152105 or GRMZM2G108894 or GRMZM2G152105 or GRMZM2G072205 or GRMZM2G152105 or GRMZM2G135498 or GRMZM2G152105 or GRMZM2G168304 or GRMZM2G152105 or GRMZM2G160417 or GRMZM2G152105 or GRMZM2G156620 or GRMZM2G152105 or GRMZM2G477683 or GRMZM2G152105 or GRMZM2G007757 or GRMZM2G152105 or GRMZM2G569948 or GRMZM2G152105 or GRMZM5G894016 or GRMZM2G152105 or GRMZM2G003501 or GRMZM2G152105 or GRMZM2G062718 or GRMZM2G152105 or GRMZM2G409312 or GRMZM2G152105 or GRMZM2G022563 or GRMZM2G152105 or GRMZM2G124335 or GRMZM2G152105 or GRMZM2G445602 or GRMZM2G152105 or GRMZM2G164974 or GRMZM2G152105 or GRMZM2G149636 or GRMZM2G152105 or GRMZM2G003138 or GRMZM2G152105 or GRMZM2G063024 or GRMZM2G152105 or GRMZM2G380650 or GRMZM2G152105 or GRMZM2G167438 or GRMZM2G104626 or AC233893.1_FGP003 or GRMZM2G104626 or GRMZM2G036411 or GRMZM2G104626 or GRMZM2G060481 or GRMZM2G104626 or GRMZM2G393897 or GRMZM2G104626 or GRMZM2G108894 or GRMZM2G104626 or GRMZM2G072205 or GRMZM2G104626 or GRMZM2G135498 or GRMZM2G104626 or GRMZM2G168304 or GRMZM2G104626 or GRMZM2G160417 or GRMZM2G104626 or GRMZM2G156620 or GRMZM2G104626 or GRMZM2G477683 or GRMZM2G104626 or GRMZM2G007757 or GRMZM2G104626 or GRMZM2G569948 or GRMZM2G104626 or GRMZM5G894016 or GRMZM2G104626 or GRMZM2G003501 or GRMZM2G104626 or GRMZM2G062718 or GRMZM2G104626 or GRMZM2G409312 or GRMZM2G104626 or GRMZM2G022563 or GRMZM2G104626 or GRMZM2G124335 or GRMZM2G104626 or GRMZM2G445602 or GRMZM2G104626 or GRMZM2G164974 or GRMZM2G104626 or GRMZM2G149636 or GRMZM2G104626 or GRMZM2G003138 or GRMZM2G104626 or GRMZM2G063024 or GRMZM2G104626 or GRMZM2G380650 or GRMZM2G104626 or GRMZM2G167438 or AC233893.1_FGP003 or GRMZM2G036411 or AC233893.1_FGP003 or GRMZM2G060481 or AC233893.1_FGP003 or GRMZM2G393897 or AC233893.1_FGP003 or GRMZM2G108894 or AC233893.1_FGP003 or GRMZM2G072205 or AC233893.1_FGP003 or GRMZM2G135498 or AC233893.1_FGP003 or GRMZM2G168304 or AC233893.1_FGP003 or GRMZM2G160417 or AC233893.1_FGP003 or GRMZM2G156620 or AC233893.1_FGP003 or GRMZM2G477683 or AC233893.1_FGP003 or GRMZM2G007757 or AC233893.1_FGP003 or GRMZM2G569948 or AC233893.1_FGP003 or GRMZM5G894016 or AC233893.1_FGP003 or GRMZM2G003501 or AC233893.1_FGP003 or GRMZM2G062718 or AC233893.1_FGP003 or GRMZM2G409312 or AC233893.1_FGP003 or GRMZM2G022563 or AC233893.1_FGP003 or GRMZM2G124335 or AC233893.1_FGP003 or GRMZM2G445602 or AC233893.1_FGP003 or GRMZM2G164974 or AC233893.1_FGP003 or GRMZM2G149636 or AC233893.1_FGP003 or GRMZM2G003138 or AC233893.1_FGP003 or GRMZM2G063024 or AC233893.1_FGP003 or GRMZM2G380650 or AC233893.1_FGP003 or GRMZM2G167438 or GRMZM2G036411 or GRMZM2G060481 or GRMZM2G036411 or GRMZM2G393897 or GRMZM2G036411 or GRMZM2G108894 or GRMZM2G036411 or GRMZM2G072205 or GRMZM2G036411 or GRMZM2G135498 or GRMZM2G036411 or GRMZM2G168304 or GRMZM2G036411 or GRMZM2G160417 or GRMZM2G036411 or GRMZM2G156620 or GRMZM2G036411 or GRMZM2G477683 or GRMZM2G036411 or GRMZM2G007757 or GRMZM2G036411 or GRMZM2G569948 or GRMZM2G036411 or GRMZM5G894016 or GRMZM2G036411 or GRMZM2G003501 or GRMZM2G036411 or GRMZM2G062718 or GRMZM2G036411 or GRMZM2G409312 or GRMZM2G036411 or GRMZM2G022563 or GRMZM2G036411 or GRMZM2G124335 or GRMZM2G036411 or GRMZM2G445602 or GRMZM2G036411 or GRMZM2G164974 or GRMZM2G036411 or GRMZM2G149636 or GRMZM2G036411 or GRMZM2G003138 or GRMZM2G036411 or GRMZM2G063024 or GRMZM2G036411 or GRMZM2G380650 or GRMZM2G036411 or GRMZM2G167438 or GRMZM2G060481 or GRMZM2G393897 or GRMZM2G060481 or GRMZM2G108894 or GRMZM2G060481 or GRMZM2G072205 or GRMZM2G060481 or GRMZM2G135498 or GRMZM2G060481 or GRMZM2G168304 or GRMZM2G060481 or GRMZM2G160417 or GRMZM2G060481 or GRMZM2G156620 or GRMZM2G060481 or GRMZM2G477683 or GRMZM2G060481 or GRMZM2G007757 or GRMZM2G060481 or GRMZM2G569948 or GRMZM2G060481 or GRMZM5G894016 or GRMZM2G060481 or GRMZM2G003501 or GRMZM2G060481 or GRMZM2G062718 or GRMZM2G060481 or GRMZM2G409312 or GRMZM2G060481 or GRMZM2G022563 or GRMZM2G060481 or GRMZM2G124335 or GRMZM2G060481 or GRMZM2G445602 or GRMZM2G060481 or GRMZM2G164974 or GRMZM2G060481 or GRMZM2G149636 or GRMZM2G060481 or GRMZM2G003138 or GRMZM2G060481 or GRMZM2G063024 or GRMZM2G060481 or GRMZM2G380650 or GRMZM2G060481 or GRMZM2G167438 or GRMZM2G393897 or GRMZM2G108894 or GRMZM2G393897 or GRMZM2G072205 or GRMZM2G393897 or GRMZM2G135498 or GRMZM2G393897 or GRMZM2G168304 or GRMZM2G393897 or GRMZM2G160417 or GRMZM2G393897 or GRMZM2G156620 or GRMZM2G393897 or GRMZM2G477683 or GRMZM2G393897 or GRMZM2G007757 or GRMZM2G393897 or GRMZM2G569948 or GRMZM2G393897 or GRMZM5G894016 or GRMZM2G393897 or GRMZM2G003501 or GRMZM2G393897 or GRMZM2G062718 or GRMZM2G393897 or GRMZM2G409312 or GRMZM2G393897 or GRMZM2G022563 or GRMZM2G393897 or GRMZM2G124335 or GRMZM2G393897 or GRMZM2G445602 or GRMZM2G393897 or GRMZM2G164974 or GRMZM2G393897 or GRMZM2G149636 or GRMZM2G393897 or GRMZM2G003138 or GRMZM2G393897 or GRMZM2G063024 or GRMZM2G393897 or GRMZM2G380650 or GRMZM2G393897 or GRMZM2G167438 or GRMZM2G108894 or GRMZM2G072205 or GRMZM2G108894 or GRMZM2G135498 or GRMZM2G108894 or GRMZM2G168304 or GRMZM2G108894 or GRMZM2G160417 or GRMZM2G108894 or GRMZM2G156620 or GRMZM2G108894 or GRMZM2G477683 or GRMZM2G108894 or GRMZM2G007757 or GRMZM2G108894 or GRMZM2G569948 or GRMZM2G108894 or GRMZM5G894016 or GRMZM2G108894 or GRMZM2G003501 or GRMZM2G108894 or GRMZM2G062718 or GRMZM2G108894 or GRMZM2G409312 or GRMZM2G108894 or GRMZM2G022563 or GRMZM2G108894 or GRMZM2G124335 or GRMZM2G108894 or GRMZM2G445602 or GRMZM2G108894 or GRMZM2G164974 or GRMZM2G108894 or GRMZM2G149636 or GRMZM2G108894 or GRMZM2G003138 or GRMZM2G108894 or GRMZM2G063024 or GRMZM2G108894 or GRMZM2G380650 or GRMZM2G108894 or GRMZM2G167438 or GRMZM2G072205 or GRMZM2G135498 or GRMZM2G072205 or GRMZM2G168304 or GRMZM2G072205 or GRMZM2G160417 or GRMZM2G072205 or GRMZM2G156620 or GRMZM2G072205 or GRMZM2G477683 or GRMZM2G072205 or GRMZM2G007757 or GRMZM2G072205 or GRMZM2G569948 or GRMZM2G072205 or GRMZM5G894016 or GRMZM2G072205 or GRMZM2G003501 or GRMZM2G072205 or GRMZM2G062718 or GRMZM2G072205 or GRMZM2G409312 or GRMZM2G072205 or GRMZM2G022563 or GRMZM2G072205 or GRMZM2G124335 or GRMZM2G072205 or GRMZM2G445602 or GRMZM2G072205 or GRMZM2G164974 or GRMZM2G072205 or GRMZM2G149636 or GRMZM2G072205 or GRMZM2G003138 or GRMZM2G072205 or GRMZM2G063024 or GRMZM2G072205 or GRMZM2G380650 or GRMZM2G072205 or GRMZM2G167438 or GRMZM2G135498 or GRMZM2G168304 or GRMZM2G135498 or GRMZM2G160417 or GRMZM2G135498 or GRMZM2G156620 or GRMZM2G135498 or GRMZM2G477683 or GRMZM2G135498 or GRMZM2G007757 or GRMZM2G135498 or GRMZM2G569948 or GRMZM2G135498 or GRMZM5G894016 or GRMZM2G135498 or GRMZM2G003501 or GRMZM2G135498 or GRMZM2G062718 or GRMZM2G135498 or GRMZM2G409312 or GRMZM2G135498 or GRMZM2G022563 or GRMZM2G135498 or GRMZM2G124335 or GRMZM2G135498 or GRMZM2G445602 or GRMZM2G135498 or GRMZM2G164974 or GRMZM2G135498 or GRMZM2G149636 or GRMZM2G135498 or GRMZM2G003138 or GRMZM2G135498 or GRMZM2G063024 or GRMZM2G135498 or GRMZM2G380650 or GRMZM2G135498 or GRMZM2G167438 or GRMZM2G168304 or GRMZM2G160417 or GRMZM2G168304 or GRMZM2G156620 or GRMZM2G168304 or GRMZM2G477683 or GRMZM2G168304 or GRMZM2G007757 or GRMZM2G168304 or GRMZM2G569948 or GRMZM2G168304 or GRMZM5G894016 or GRMZM2G168304 or GRMZM2G003501 or GRMZM2G168304 or GRMZM2G062718 or GRMZM2G168304 or GRMZM2G409312 or GRMZM2G168304 or GRMZM2G022563 or GRMZM2G168304 or GRMZM2G124335 or GRMZM2G168304 or GRMZM2G445602 or GRMZM2G168304 or GRMZM2G164974 or GRMZM2G168304 or GRMZM2G149636 or GRMZM2G168304 or GRMZM2G003138 or GRMZM2G168304 or GRMZM2G063024 or GRMZM2G168304 or GRMZM2G380650 or GRMZM2G168304 or GRMZM2G167438 or GRMZM2G160417 or GRMZM2G156620 or GRMZM2G160417 or GRMZM2G477683 or GRMZM2G160417 or GRMZM2G007757 or GRMZM2G160417 or GRMZM2G569948 or GRMZM2G160417 or GRMZM5G894016 or GRMZM2G160417 or GRMZM2G003501 or GRMZM2G160417 or GRMZM2G062718 or GRMZM2G160417 or GRMZM2G409312 or GRMZM2G160417 or GRMZM2G022563 or GRMZM2G160417 or GRMZM2G124335 or GRMZM2G160417 or GRMZM2G445602 or GRMZM2G160417 or GRMZM2G164974 or GRMZM2G160417 or GRMZM2G149636 or GRMZM2G160417 or GRMZM2G003138 or GRMZM2G160417 or GRMZM2G063024 or GRMZM2G160417 or GRMZM2G380650 or GRMZM2G160417 or GRMZM2G167438 or GRMZM2G156620 or GRMZM2G477683 or GRMZM2G156620 or GRMZM2G007757 or GRMZM2G156620 or GRMZM2G569948 or GRMZM2G156620 or GRMZM5G894016 or GRMZM2G156620 or GRMZM2G003501 or GRMZM2G156620 or GRMZM2G062718 or GRMZM2G156620 or GRMZM2G409312 or GRMZM2G156620 or GRMZM2G022563 or GRMZM2G156620 or GRMZM2G124335 or GRMZM2G156620 or GRMZM2G445602 or GRMZM2G156620 or GRMZM2G164974 or GRMZM2G156620 or GRMZM2G149636 or GRMZM2G156620 or GRMZM2G003138 or GRMZM2G156620 or GRMZM2G063024 or GRMZM2G156620 or GRMZM2G380650 or GRMZM2G156620 or GRMZM2G167438 or GRMZM2G477683 or GRMZM2G007757 or GRMZM2G477683 or GRMZM2G569948 or GRMZM2G477683 or GRMZM5G894016 or GRMZM2G477683 or GRMZM2G003501 or GRMZM2G477683 or GRMZM2G062718 or GRMZM2G477683 or GRMZM2G409312 or GRMZM2G477683 or GRMZM2G022563 or GRMZM2G477683 or GRMZM2G124335 or GRMZM2G477683 or GRMZM2G445602 or GRMZM2G477683 or GRMZM2G164974 or GRMZM2G477683 or GRMZM2G149636 or GRMZM2G477683 or GRMZM2G003138 or GRMZM2G477683 or GRMZM2G063024 or GRMZM2G477683 or GRMZM2G380650 or GRMZM2G477683 or GRMZM2G167438 or GRMZM2G007757 or GRMZM2G569948 or GRMZM2G007757 or GRMZM5G894016 or GRMZM2G007757 or GRMZM2G003501 or GRMZM2G007757 or GRMZM2G062718 or GRMZM2G007757 or GRMZM2G409312 or GRMZM2G007757 or GRMZM2G022563 or GRMZM2G007757 or GRMZM2G124335 or GRMZM2G007757 or GRMZM2G445602 or GRMZM2G007757 or GRMZM2G164974 or GRMZM2G007757 or GRMZM2G149636 or GRMZM2G007757 or GRMZM2G003138 or GRMZM2G007757 or GRMZM2G063024 or GRMZM2G007757 or GRMZM2G380650 or GRMZM2G007757 or GRMZM2G167438 or GRMZM2G569948 or GRMZM5G894016 or GRMZM2G569948 or GRMZM2G003501 or GRMZM2G569948 or GRMZM2G062718 or GRMZM2G569948 or GRMZM2G409312 or GRMZM2G569948 or GRMZM2G022563 or GRMZM2G569948 or GRMZM2G124335 or GRMZM2G569948 or GRMZM2G445602 or GRMZM2G569948 or GRMZM2G164974 or GRMZM2G569948 or GRMZM2G149636 or GRMZM2G569948 or GRMZM2G003138 or GRMZM2G569948 or GRMZM2G063024 or GRMZM2G569948 or GRMZM2G380650 or GRMZM2G569948 or GRMZM2G167438 or GRMZM5G894016 or GRMZM2G003501 or GRMZM5G894016 or GRMZM2G062718 or GRMZM5G894016 or GRMZM2G409312 or GRMZM5G894016 or GRMZM2G022563 or GRMZM5G894016 or GRMZM2G124335 or GRMZM5G894016 or GRMZM2G445602 or GRMZM5G894016 or GRMZM2G164974 or GRMZM5G894016 or GRMZM2G149636 or GRMZM5G894016 or GRMZM2G003138 or GRMZM5G894016 or GRMZM2G063024 or GRMZM5G894016 or GRMZM2G380650 or GRMZM5G894016 or GRMZM2G167438 or GRMZM2G003501 or GRMZM2G062718 or GRMZM2G003501 or GRMZM2G409312 or GRMZM2G003501 or GRMZM2G022563 or GRMZM2G003501 or GRMZM2G124335 or GRMZM2G003501 or GRMZM2G445602 or GRMZM2G003501 or GRMZM2G164974 or GRMZM2G003501 or GRMZM2G149636 or GRMZM2G003501 or GRMZM2G003138 or GRMZM2G003501 or GRMZM2G063024 or GRMZM2G003501 or GRMZM2G380650 or GRMZM2G003501 or GRMZM2G167438 or GRMZM2G062718 or GRMZM2G409312 or GRMZM2G062718 or GRMZM2G022563 or GRMZM2G062718 or GRMZM2G124335 or GRMZM2G062718 or GRMZM2G445602 or GRMZM2G062718 or GRMZM2G164974 or GRMZM2G062718 or GRMZM2G149636 or GRMZM2G062718 or GRMZM2G003138 or GRMZM2G062718 or GRMZM2G063024 or GRMZM2G062718 or GRMZM2G380650 or GRMZM2G062718 or GRMZM2G167438 or GRMZM2G409312 or GRMZM2G022563 or GRMZM2G409312 or GRMZM2G124335 or GRMZM2G409312 or GRMZM2G445602 or GRMZM2G409312 or GRMZM2G164974 or GRMZM2G409312 or GRMZM2G149636 or GRMZM2G409312 or GRMZM2G003138 or GRMZM2G409312 or GRMZM2G063024 or GRMZM2G409312 or GRMZM2G380650 or GRMZM2G409312 or GRMZM2G167438 or GRMZM2G022563 or GRMZM2G124335 or GRMZM2G022563 or GRMZM2G445602 or GRMZM2G022563 or GRMZM2G164974 or GRMZM2G022563 or GRMZM2G149636 or GRMZM2G022563 or GRMZM2G003138 or GRMZM2G022563 or GRMZM2G063024 or GRMZM2G022563 or GRMZM2G380650 or GRMZM2G022563 or GRMZM2G167438 or GRMZM2G124335 or GRMZM2G445602 or GRMZM2G124335 or GRMZM2G164974 or GRMZM2G124335 or GRMZM2G149636 or GRMZM2G124335 or GRMZM2G003138 or GRMZM2G124335 or GRMZM2G063024 or GRMZM2G124335 or GRMZM2G380650 or GRMZM2G124335 or GRMZM2G167438 or GRMZM2G445602 or GRMZM2G164974 or GRMZM2G445602 or GRMZM2G149636 or GRMZM2G445602 or GRMZM2G003138 or GRMZM2G445602 or GRMZM2G063024 or GRMZM2G445602 or GRMZM2G380650 or GRMZM2G445602 or GRMZM2G167438 or GRMZM2G164974 or GRMZM2G149636 or GRMZM2G164974 or GRMZM2G003138 or GRMZM2G164974 or GRMZM2G063024 or GRMZM2G164974 or GRMZM2G380650 or GRMZM2G164974 or GRMZM2G167438 or GRMZM2G149636 or GRMZM2G003138 or GRMZM2G149636 or GRMZM2G063024 or GRMZM2G149636 or GRMZM2G380650 or GRMZM2G149636 or GRMZM2G167438 or GRMZM2G003138 or GRMZM2G063024 or GRMZM2G003138 or GRMZM2G380650 or GRMZM2G003138 or GRMZM2G167438 or GRMZM2G063024 or GRMZM2G380650 or GRMZM2G063024 or GRMZM2G167438 or GRMZM2G380650 or GRMZM2G167438

1578. MR00804[d]
   NADPH + Cis-Delta13-3-Oxo-Lacceroyl-Acps ⇌ Cis-Delta13-3-Hydroxylacceroyl-Acps + NADP  (d)
   Genes: GRMZM2G099696 or GRMZM5G853065 or GRMZM2G099696 or GRMZM2G141256 or GRMZM2G099696 or GRMZM2G043602 or GRMZM2G099696 or GRMZM2G351023 or GRMZM5G853065 or GRMZM2G141256 or GRMZM5G853065 or GRMZM2G043602 or GRMZM5G853065 or GRMZM2G351023 or GRMZM2G141256 or GRMZM2G043602 or GRMZM2G141256 or GRMZM2G351023 or GRMZM2G043602 or GRMZM2G351023